One subsystem of AGORA2 Cronobacter sakazakii E764, a genome-scale metabolic model of Cronobacter sakazakii E764, version 2.01: 3 reactions and 6 genes.

1. Superoxide Dismutase, EC 1.15.1.1
   2 H+ + 2 superoxide => Hydrogen peroxide + O2  (cytosol)
   Genes: UOK_RS0106225 or UOK_RS0115395

2. hydrogen peroxide reductase (thioredoxin), EC 1.11.1.7
   Hydrogen peroxide + Reduced thioredoxin => 2 H2O + Oxidized thioredoxin  (cytosol)
   Genes: UOK_RS0103625

3. Hydrogen-Peroxide:Hydrogen-Peroxide Oxidoreductase Ec:1.11.1.6
   2 Hydrogen peroxide => 2 H2O + O2  (cytosol)
   Genes: (UOK_RS0116095 or WP_038880857.1 or UOK_RS0102045) or (UOK_RS0116095 or WP_038880857.1 or UOK_RS0102045)

Genes: UOK_RS0106225, UOK_RS0115395, UOK_RS0103625, UOK_RS0116095, WP_038880857.1, UOK_RS0102045

Subsystem: ROS detoxification